One subsystem of K562_Zielinski_2017_core (PhysiCelldFBA/dfba_sbml_models), a genome-scale metabolic model of Homo sapiens: 5 reactions and 6 genes.
The model file names no subsystems; reactions are grouped by the subsystem or pathway that their identifiers have in BiGG, VMH, KEGG or MetaCyc, so a group may be only a fragment of its pathway.

reaction | equation | compartment | EC | gene rule | PMID
L-alanine transaminase | 2-Oxoglutarate + L-Alanine <-> L-Glutamate + Pyruvate | cytosol | 2.6.1.2 | GPT or GPT2 | -
aspartate transaminase | 2-Oxoglutarate + L-Aspartate <-> L-Glutamate + Oxaloacetate | cytosol | 2.6.1.1 | GOT1 | -
L-asparaginase (mitochondrial) | L-Asparagine + H2O -> L-Aspartate + Ammonium | mitochondrion | 3.5.1.1, 3.5.1.38, 3.5.5.4 | ASRGL1 | -
aspartate transaminase | 2-Oxoglutarate + L-Aspartate <-> L-Glutamate + Oxaloacetate | mitochondrion | 2.6.1.1 | GOT2 | -
asparagine synthase (glutamine-hydrolysing) | L-Aspartate + ATP + L-Glutamine + H2O -> AMP + L-Asparagine + L-Glutamate + H+ + Diphosphate | cytosol | 6.3.5.4 | ASNS or ASNS or ASNS | -

Genes: GPT, GPT2, ASRGL1, ASNS, GOT1, GOT2

Subsystem: Alanine and Aspartate Metabolism